One subsystem of Enterobacter_aerogenes (ChildrenGutMicrobialGEMs), a genome-scale metabolic model of Klebsiella aerogenes: 22 reactions and 48 genes.

1. 2-Phospho-D-glycerate hydro-lyase, EC 4.2.1.11
   2-Phospho-D-glycerate <-> H2O + Phosphoenolpyruvate  (cytosol)
   Genes: kb|g.55.peg.3332

2. ATP:pyruvate O2-phosphotransferase, EC 2.7.1.40
   ATP + Pyruvate <-> ADP + Phosphoenolpyruvate  (cytosol)
   Genes: kb|g.55.peg.2316 or kb|g.55.peg.3659

3. Arbutin 6-phosphate glucohydrolase, EC 3.2.1.86
   H2O + Arbutin-6P -> beta-D-Glucose 6-phosphate + Quinol  (cytosol)
   Genes: ((kb|g.55.peg.781 or kb|g.55.peg.4417 or kb|g.55.peg.1885 or kb|g.55.peg.2475 or kb|g.55.peg.4462 or kb|g.55.peg.2458)) or ((kb|g.55.peg.2959))

4. beta-D-Glucose 6-phosphate ketol-isomerase, EC 5.3.1.9
   beta-D-Glucose 6-phosphate <-> D-fructose-6-phosphate  (cytosol)
   Genes: kb|g.55.peg.540

5. ATP:D-glucose 6-phosphotransferase, EC 2.7.1.1
   ATP + beta-D-Glucose <-> ADP + beta-D-Glucose 6-phosphate  (cytosol)
   Genes: kb|g.55.peg.2658 or kb|g.55.peg.3347

6. alpha-D-Glucose 6-phosphate ketol-isomerase, EC 5.1.3.15
   D-glucose-6-phosphate <-> beta-D-Glucose 6-phosphate  (cytosol)
   Genes: kb|g.55.peg.540

7. alpha-D-Glucose 1-phosphate 1,6-phosphomutase, EC 5.4.2.2
   Glucose-1-phosphate <-> D-glucose-6-phosphate  (cytosol)
   Genes: kb|g.55.peg.2384

8. alpha-D-Glucose 1-epimerase, EC 5.1.3.3
   D-Glucose <-> beta-D-Glucose  (cytosol)
   Genes: kb|g.55.peg.2824

9. (S)-Lactate:NAD+ oxidoreductase, EC 1.1.1.27
   NAD + L-Lactate <-> H+ + NADH + Pyruvate  (cytosol)
   Genes: kb|g.55.peg.195

10. pyruvate:thiamin diphosphate acetaldehydetransferase, EC 1.2.4.1
   H+ + Pyruvate + TPP -> CO2 + 2-Hydroxyethyl-ThPP  (cytosol)
   Genes: ((kb|g.55.peg.2007)) or ((kb|g.55.peg.1265 or kb|g.55.peg.694 or kb|g.55.peg.597) and (kb|g.55.peg.753 or kb|g.55.peg.692 or kb|g.55.peg.1153)) or ((kb|g.55.peg.1133)) or ((kb|g.55.peg.4038))

11. rxn00544, EC 4.1.1.1
   Acetaldehyde + TPP <-> 2-Hydroxyethyl-ThPP  (cytosol)
   Genes: kb|g.55.peg.4038

12. 2-(alpha-Hydroxyethyl)thiamine diphosphate:lipoamide, EC 1.2.4.1
   2-Hydroxyethyl-ThPP + Lipoamide <-> TPP + S-Acetyldihydrolipoamide  (cytosol)
   Genes: kb|g.55.peg.1133

13. acetyl-CoA:enzyme N6-(dihydrolipoyl)lysine S-acetyltransferase, EC 2.3.1.12
   Acetyl-CoA + Dihydrolipoamide <-> CoA + S-Acetyldihydrolipoamide  (cytosol)
   Genes: kb|g.55.peg.1828

14. D-Glyceraldehyde-3-phosphate:NAD+ oxidoreductase(phosphorylating), EC 1.2.1.12
   NAD + Phosphate + Glyceraldehyde3-phosphate <-> NADH + 1,3-Bisphospho-D-glycerate  (cytosol)
   Genes: kb|g.55.peg.3919 or kb|g.55.peg.3889

15. ATP:3-phospho-D-glycerate 1-phosphotransferase, EC 2.7.2.3
   H+ + ATP + 3-Phosphoglycerate <-> ADP + 1,3-Bisphospho-D-glycerate  (cytosol)
   Genes: kb|g.55.peg.4221

16. Ethanol:NAD+ oxidoreductase, EC 1.1.1.1
   NAD + Ethanol <-> H+ + Acetaldehyde + NADH  (cytosol)
   Genes: kb|g.55.peg.4844 or kb|g.55.peg.2537 or kb|g.55.peg.345 or kb|g.55.peg.1299 or kb|g.55.peg.3247 or kb|g.55.peg.34 or kb|g.55.peg.3237

17. Acetaldehyde:NAD+ oxidoreductase, EC 1.2.1.3
   Acetaldehyde + H2O + NAD -> 2 H+ + Acetate + NADH  (cytosol)
   Genes: kb|g.55.peg.1782 or kb|g.55.peg.4000 or kb|g.55.peg.1647 or kb|g.55.peg.4367 or kb|g.55.peg.4622

18. Acetate:CoA ligase (AMP-forming), EC 6.2.1.1
   H+ + ATP + Acetate + CoA <-> PPi + Acetyl-CoA + AMP  (cytosol)
   Genes: kb|g.55.peg.226

19. Salicin 6-phosphate glucohydrolase, EC 3.2.1.86
   H2O + Salicin-6P -> beta-D-Glucose 6-phosphate + Saligenin  (cytosol)
   Genes: ((kb|g.55.peg.781 or kb|g.55.peg.4417 or kb|g.55.peg.1885 or kb|g.55.peg.2475 or kb|g.55.peg.4462 or kb|g.55.peg.2458)) or ((kb|g.55.peg.2959))

20. 2-Phospho-D-glycerate 2,3-phosphomutase, EC 5.4.2.1
   2-Phospho-D-glycerate <-> 3-Phosphoglycerate  (cytosol)
   Genes: ((kb|g.55.peg.239)) or ((kb|g.55.peg.2225 or kb|g.55.peg.1084))

21. ATP:oxaloacetate carboxy-lyase (transphosphorylating), EC 4.1.1.49
   H+ + ATP + Oxaloacetate -> ADP + CO2 + Phosphoenolpyruvate  (cytosol)
   Genes: kb|g.55.peg.969

22. D-Glyceraldehyde-3-phosphate ketol-isomerase, EC 5.3.1.1
   Glyceraldehyde3-phosphate <-> Glycerone-phosphate  (cytosol)
   Genes: ((kb|g.55.peg.1744)) or ((kb|g.55.peg.192))

Genes: kb|g.55.peg.3332, kb|g.55.peg.781, kb|g.55.peg.4417, kb|g.55.peg.1885, kb|g.55.peg.2475, kb|g.55.peg.4462, kb|g.55.peg.2458, kb|g.55.peg.2959, kb|g.55.peg.2384, kb|g.55.peg.2824, kb|g.55.peg.1782, kb|g.55.peg.4000, kb|g.55.peg.1647, kb|g.55.peg.4367, kb|g.55.peg.4622, kb|g.55.peg.540, kb|g.55.peg.4038, kb|g.55.peg.195, kb|g.55.peg.2007, kb|g.55.peg.1265, kb|g.55.peg.694, kb|g.55.peg.597, kb|g.55.peg.753, kb|g.55.peg.692, kb|g.55.peg.1153, kb|g.55.peg.1133, kb|g.55.peg.3919, kb|g.55.peg.3889, kb|g.55.peg.226, kb|g.55.peg.2658, kb|g.55.peg.3347, kb|g.55.peg.4844, kb|g.55.peg.2537, kb|g.55.peg.345, kb|g.55.peg.1299, kb|g.55.peg.3247, kb|g.55.peg.34, kb|g.55.peg.3237, kb|g.55.peg.1828, kb|g.55.peg.239, kb|g.55.peg.2225, kb|g.55.peg.1084, kb|g.55.peg.2316, kb|g.55.peg.3659, kb|g.55.peg.969, kb|g.55.peg.4221, kb|g.55.peg.1744, kb|g.55.peg.192

Subsystem: Glycolysis / Gluconeogenesis